Naphthalene degradation in Lacticaseibacillus paracasei
Subsystem of Lactobacillus paracasei strain TK1501 (Tjmoutinho/Lactobacillus), a genome-scale metabolic model of Lacticaseibacillus paracasei. It holds 7 reactions and 3 genes.
The model file names no subsystems; reactions are grouped by the subsystem or pathway that their identifiers have in BiGG, VMH, KEGG or MetaCyc, so a group may be only a fragment of its pathway.

reaction | equation | compartment | EC | gene rule | PMID
rxn04723 | H2O + NAD + 3-Methylsalicylaldehyde <=> NADH + 2 H+ + 3-Methylsalicylate | cytosol | 1.2.1.- | 1597_._127_._peg_._118 | -
(2-naphthyl)methanol:NAD+ oxidoreductase | NAD + (2-Naphthyl)methanol <=> NADH + H+ + 2-Naphthaldehyde | cytosol | 1.1.1.1 | 1597_._127_._peg_._2171 or 1597_._127_._peg_._737 | -
rxn04737 | H2O + NAD + 2-Naphthaldehyde <=> NADH + 2 H+ + 2-Naphthoic acid | cytosol | 1.2.1.- | 1597_._127_._peg_._118 | -
salicylaldehyde:NAD+ oxidoreductase | H2O + NAD + Salicylaldehyde <=> NADH + 2 H+ + SALC | cytosol | 1.2.1.-, 1.2.1.65 | 1597_._127_._peg_._118 | -
1-hydroxymethylnaphthalene:NAD+ oxidoreductase | NAD + 1-Naphthalenemethanol <=> NADH + H+ + 1-Naphthaldehyde | cytosol | 1.1.1.1 | 1597_._127_._peg_._2171 or 1597_._127_._peg_._737 | -
rxn04727 | H2O + NAD + 1-Naphthaldehyde <=> NADH + 2 H+ + 1-Naphthoic acid | cytosol | 1.2.1.- | 1597_._127_._peg_._118 | -
rxn04744 | H2O + NAD + 4-Hydroxymethylsalicylaldehyde <=> NADH + 2 H+ + 4-Hydroxymethylsalicylate | cytosol | 1.2.1.- | 1597_._127_._peg_._118 | -